One subsystem of Gut microbiome atlas model msp_0076, a genome-scale metabolic model of Blautia wexlerae (metagenomic species pangenome msp_0076): 16 reactions.
The model file names no subsystems; reactions are grouped by the subsystem or pathway that their identifiers have in BiGG, VMH, KEGG or MetaCyc, so a group may be only a fragment of its pathway.

reaction | equation | compartment | EC | gene rule | PMID
L-Tyrosine:2-oxoglutarate aminotransferase | 2-Oxoglutarate + L-Tyrosine <=> L-Glutamate + p-hydroxyphenylpyruvate | cytosol | 2.6.1.1, 2.6.1.1, 2.6.1.9, 2.6.1.5, 2.6.1.57, 2.6.1.9 | - | -
4-Hydroxyphenylpyruvate:oxygen oxidoreductase | O2 + p-hydroxyphenylpyruvate => CO2 + Homogentisate | cytosol | 1.13.11.27 | - | -
Octaprenyl-hydroxybenzoate decarboxylase | H+ + 3-Octaprenyl-4-hydroxybenzoate => CO2 + 2-Octaprenylphenol | cytosol | 4.1.1.- | - | -
2-octaprenyl-6-hydroxyphenol methylase | S-Adenosyl-L-methionine + 2-Octaprenyl-6-hydroxyphenol => S-Adenosyl-homocysteine + H+ + 2-Octaprenyl-6-methoxyphenol | cytosol | 2.1.1.64 | - | -
3-demethylubiquinone-9 3-o-methyltransferase | S-Adenosyl-L-methionine + 2-Octaprenyl-3-methyl-5-hydroxy-6-methoxy-1,4-benzoquinone <=> S-Adenosyl-homocysteine + Ubiquinone-8 | cytosol | 2.1.1.64 | - | -
S-adenosyl-L-methionine:3-polyprenylcatechol 1-O-methyltransferase | S-Adenosyl-L-methionine + 3-Polyprenylcatechol <=> S-Adenosyl-homocysteine + 2-Polyprenyl-6-methoxyphenol | cytosol | 2.1.1.- | - | -
rxn03397 | S-Adenosyl-L-methionine + 2-Octaprenyl-6-methoxy-1,4-benzoquinone => S-Adenosyl-homocysteine + H+ + 2-Octaprenyl-3-methyl-6-methoxy-1,4-benzoquinone | cytosol | 2.1.1.- | - | -
rxn04674 | S-Adenosyl-L-methionine + Demethylphylloquinone => S-Adenosyl-homocysteine + H+ + Vitamin K1 | cytosol | 2.1.1.- | - | -
S-adenosyl-L-methionine:gamma-tocopherol 5-O-methyltransferase | S-Adenosyl-L-methionine + gamma-Tocopherol => S-Adenosyl-homocysteine + H+ + Vitamin E | cytosol | 2.1.1.95 | - | -
rxn05024 | H+ + Succinylbenzoyl-CoA => H2O + 1,4-Dihydroxy-2-naphthoyl-CoA | cytosol | 4.1.3.36 | - | -
s-adenosylmethione:2-demethylmenaquinol methyltransferase | S-Adenosyl-L-methionine + H+ + 2dmmq7 => S-Adenosyl-homocysteine + mql7 | cytosol | 2.1.1.- | - | -
rxn07332 | S-Adenosyl-L-methionine + 2-Methyl-6-phytylquinol => S-Adenosyl-homocysteine + H+ + 2,3-Dimethyl-5-phytylquinol | cytosol | 2.1.1.-, 2.1.1.295 | - | -
rxn07335 | S-Adenosyl-L-methionine + delta-Tocopherol => S-Adenosyl-homocysteine + H+ + beta-Tocopherol | cytosol | 2.1.1.95 | - | -
rxn11642 | CO2 + 2-Polyprenylphenol <=> H+ + 4-Hydroxy-3-polyprenylbenzoate | cytosol | 4.1.1.- | - | -
2-succinyl-5-enolpyruvyl-6-hydroxy-3-cyclohexene-1-carboxylate | 2-Oxoglutarate + H+ + Isochorismate => CO2 + 2-Succinyl-5-enolpyruvyl-6-hydroxy-3-cyclohexene-1-carboxylate | cytosol | 2.2.1.9 | - | -
2-succinyl-6-hydroxy-2,4-cyclohexadiene-1-carboxylate synthase | 2-Succinyl-5-enolpyruvyl-6-hydroxy-3-cyclohexene-1-carboxylate => Pyruvate + SHCHC | cytosol | 4.2.99.20 | - | -

Subsystem: Ubiquinone and other terpenoid-quinone biosynthesis